Arginine and proline metabolism in Bilophila sp 4 1 30
Subsystem of AGORA2 Bilophila sp 4 1 30, a genome-scale metabolic model of Bilophila sp 4 1 30, version 2.01. It holds 22 reactions and 35 genes.

1. trans-4-Hydroxy-L-proline 2-epimerase, EC 5.1.1.8
   trans-4-hydroxy-L-proline <=> cis-4-Hydroxy-D-proline  (cytosol)
   Genes: HMPREF0178_RS14335
   MetaNetX MNXR85052

2. cis-4-Hydroxy-D-proline:oxygen oxidoreductase (deaminating), EC 1.4.3.3
   cis-4-Hydroxy-D-proline + O2 => 1-Pyrroline-4-hydroxy-2-carboxylate + Hydrogen peroxide + proton  (cytosol)
   Genes: HMPREF0178_RS15460
   MetaNetX MNXR5468

3. Trans-aconitate methyltransferase, EC 2.1.1.144
   trans-Aconitate + S-Adenosyl-L-methionine => E-3-carboxy-2-pentenedioate 6-methyl ester + S-Adenosyl-L-homocysteine  (cytosol)
   Genes: HMPREF0178_RS06040
   MetaNetX MNXR441

4. acetylornithine transaminase, EC 2.6.1.11
   N(2)-acetyl-L-ornithine + 2-Oxoglutarate <=> 2-acetamido-5-oxopentanoate + L-glutamate  (cytosol)
   Genes: HMPREF0178_RS11600
   MetaNetX MNXR30610

5. glutamate 5-kinase, EC 2.7.2.11
   ATP + L-glutamate => ADP + L-Glutamate 5-phosphate  (cytosol)
   Genes: HMPREF0178_RS19345
   MetaNetX MNXR32778

6. Glutamate-5-semialdehyde dehydrogenase, reversible, EC 1.2.1.41
   L-Glutamate 5-phosphate + proton + Nicotinamide adenine dinucleotide phosphate - reduced <=> L-Glutamate 5-semialdehyde + Nicotinamide adenine dinucleotide phosphate + hydrogenphosphate  (cytosol)
   Genes: HMPREF0178_RS18695
   MetaNetX MNXR2454

7. ornithine transacetylase, EC 2.3.1.35
   N(2)-acetyl-L-ornithine + L-glutamate <=> N-acetyl-L-glutamate(2-) + Ornithine  (cytosol)
   Genes: HMPREF0178_RS08675
   MetaNetX MNXR32051

8. acetylglutamate kinase, EC 2.7.2.8
   N-acetyl-L-glutamate(2-) + ATP => N-acetyl-L-gamma-glutamyl phosphate(3-) + ADP  (cytosol)
   Genes: HMPREF0178_RS10540
   MetaNetX MNXR382

9. ornithine cyclodeaminase, EC 4.3.1.12
   Ornithine => Ammonium + L-proline  (cytosol)
   Genes: HMPREF0178_RS00480
   MetaNetX MNXR83536

10. L-ProlineNADP+ 5-oxidoreductase, EC 1.5.1.2
   Nicotinamide adenine dinucleotide phosphate + L-proline <=> 1-Pyrroline-5-carboxylate + 2 proton + Nicotinamide adenine dinucleotide phosphate - reduced  (cytosol)
   Genes: HMPREF0178_RS02810 or HMPREF0178_RS06815
   MetaNetX MNXR7299

11. L-ProlineNAD+ 5-Oxidoreductase, EC 1.5.1.2, 1.5.99.8
   Nicotinamide adenine dinucleotide + L-proline => 1-Pyrroline-5-carboxylate + 2 proton + Nicotinamide adenine dinucleotide - reduced  (cytosol)
   Genes: HMPREF0178_RS06815 or HMPREF0178_RS02810
   Rhea 14108; KEGG R01248; MetaNetX MNXR102303

12. Proline Dehydrogenase, EC 1.5.-.-, 1.5.99.8
   Flavin adenine dinucleotide oxidized + L-proline => 1-Pyrroline-5-carboxylate + Flavin adenine dinucleotide reduced + proton  (cytosol)
   Genes: HMPREF0178_RS13790
   KEGG R10507; MetaNetX MNXR103187

13. arginine decarboxylase, EC 4.1.1.19
   L-arginine + proton => agmatinium(2+) + Carbon dioxide  (cytosol)
   Genes: HMPREF0178_RS08960 or HMPREF0178_RS15885
   MetaNetX MNXR778

14. agmatinase, EC 3.5.3.11
   agmatinium(2+) + Water => Putrescine + Urea  (cytosol)
   Genes: HMPREF0178_RS14300 or HMPREF0178_RS16730
   MetaNetX MNXR558

15. urease, EC 3.5.1.5
   Water + 2 proton + Urea => Carbon dioxide + 2 Ammonium  (cytosol)
   Genes: (HMPREF0178_RS01265 and HMPREF0178_RS01270 and HMPREF0178_RS01260) or (HMPREF0178_RS01235 and HMPREF0178_RS01240 and HMPREF0178_RS01245 and HMPREF0178_RS01250)
   MetaNetX MNXR84402

16. Carbamate kinase
   ATP + Carbon dioxide + Ammonium => ADP + Carbamoyl phosphate + 2 proton  (cytosol)
   Genes: HMPREF0178_RS03005 or HMPREF0178_RS05955

17. L-Erythro-4-Hydroxyglutamate:2-Oxoglutarate Aminotransferase, EC 2.6.1.1
   2-Oxoglutarate + erythro-4-hydroxy-L-glutamate(1-) => 4-hydroxy-2-oxoglutarate(2-) + L-glutamate  (cytosol)
   Genes: HMPREF0178_RS04535 or HMPREF0178_RS18845 or HMPREF0178_RS03900 or HMPREF0178_RS08330 or HMPREF0178_RS17935 or HMPREF0178_RS13185 or HMPREF0178_RS17450
   MetaNetX MNXR33771

18. 5-Methylthioadenosine Phosphorylase, EC 2.4.2.28
   5-Methylthioadenosine + hydrogenphosphate => 5-Methylthio-5-deoxy-D-ribose 1-phosphate + Adenine  (cytosol)
   Genes: HMPREF0178_RS01720
   Rhea 11855; KEGG R01402; MetaNetX MNXR101745

19. 5-Methylthioribose-1-Phosphate Isomerase, EC 5.3.1.23
   5-Methylthio-5-deoxy-D-ribose 1-phosphate <=> 5-Methylthio-5-deoxy-D-ribulose 1-phosphate  (cytosol)
   Genes: HMPREF0178_RS01710
   Rhea 19992; KEGG R04420; MetaNetX MNXR101759

20. Proline dehydrogenase (trans-4-Hydroxy-L-proline), EC 1.5.99.8
   trans-4-hydroxy-L-proline + Flavin adenine dinucleotide oxidized <=> L-1-Pyrroline-3-hydroxy-5-carboxylate + Flavin adenine dinucleotide reduced + proton  (cytosol)
   Genes: HMPREF0178_RS13790
   MetaNetX MNXR85051

21. Spermidine acetyltransferase, EC 2.3.1.57
   Acetyl-CoA + Spermidine => N(1)-acetylspermidinium(2+) + Coenzyme A + proton  (cytosol)
   Genes: HMPREF0178_RS04880
   MetaNetX MNXR104491

22. Spermidine acetyltransferase (N8), EC 2.3.1.57, 2.6.1.29
   Acetyl-CoA + Spermidine => Coenzyme A + proton + N(8)-acetylspermidinium(2+)  (cytosol)
   Genes: HMPREF0178_RS04880
   MetaNetX MNXR104492